Degradation of aromatic compounds - Pseudogulbenkiania sp. NH8B
KEGG pathway pse01220
Organism: Pseudogulbenkiania sp. NH8B (Prokaryotes > Bacteria > Betaproteobacteria > Pseudogulbenkiania)
Projected from a reference pathway through KEGG orthologs, so not all of it need apply to this organism.
Class: Pathway map

Microorganisms are known to be capable of degrading diverse chemical substances including man-made chemicals in the environment that are mostly aromatic compounds. This diagram illustrates combination patterns of reaction modules for biodegradation of aromatic compounds, consisting of three main types of ring dihydroxylation modules, followed by meta- or ortho-cleavage modules, together with an optional preprocessing module for converting methyl group to carboxyl group on the aromatic ring.

[Benzoate degradation, benzoate => catechol / methylbenzoate => methylcatechol (module M00551, complete in this genome)]
(1) Benzoate => (1R,6S)-1,6-Dihydroxycyclohexa-2,4-diene-1-carboxylate. Benzoate + NADH + H+ + Oxygen <=> (1R,6S)-1,6-Dihydroxycyclohexa-2,4-diene-1-carboxylate + NAD+ (R05621, EC 1.14.12.10). Catalysed by benzoate/toluate 1,2-dioxygenase subunit alpha: benA (NH8B_1750); benzoate/toluate 1,2-dioxygenase subunit beta: benB (NH8B_1751); benzoate/toluate 1,2-dioxygenase reductase component: benC (NH8B_1752).
(2) (1R,6S)-1,6-Dihydroxycyclohexa-2,4-diene-1-carboxylate => Catechol. (1R,6S)-1,6-Dihydroxycyclohexa-2,4-diene-1-carboxylate + NAD+ <=> Catechol + NADH + CO2 + H+ (R00813, EC 1.3.1.25). Catalysed by dihydroxycyclohexadiene carboxylate dehydrogenase: benD (NH8B_1753).
(3) New starting compound: Toluate => cis-1,2-Dihydroxy-4-methylcyclohexa-3,5-diene-1-carboxylate. Toluate + Oxygen + NADH + H+ <=> cis-1,2-Dihydroxy-4-methylcyclohexa-3,5-diene-1-carboxylate + NAD+ (R05290, EC 1.14.12.-). Catalysed by benzoate/toluate 1,2-dioxygenase subunit alpha: benA; benzoate/toluate 1,2-dioxygenase subunit beta: benB; benzoate/toluate 1,2-dioxygenase reductase component: benC.
(4) cis-1,2-Dihydroxy-4-methylcyclohexa-3,5-diene-1-carboxylate => 4-Methylcatechol. cis-1,2-Dihydroxy-4-methylcyclohexa-3,5-diene-1-carboxylate + NAD+ <=> 4-Methylcatechol + CO2 + NADH + H+ (R05292, EC 1.3.1.67). Catalysed by dihydroxycyclohexadiene carboxylate dehydrogenase: benD.
(5) New starting compound: o-Toluate => 1,2-Dihydroxy-6-methylcyclohexa-3,5-dienecarboxylate. o-Toluate + Oxygen + NADH + H+ <=> 1,2-Dihydroxy-6-methylcyclohexa-3,5-dienecarboxylate + NAD+ (R05428, EC 1.14.12.-). Catalysed by benzoate/toluate 1,2-dioxygenase subunit alpha: benA; benzoate/toluate 1,2-dioxygenase subunit beta: benB; benzoate/toluate 1,2-dioxygenase reductase component: benC.
(6) 1,2-Dihydroxy-6-methylcyclohexa-3,5-dienecarboxylate => 2,3-Dihydroxytoluene. 1,2-Dihydroxy-6-methylcyclohexa-3,5-dienecarboxylate + NAD+ <=> 2,3-Dihydroxytoluene + NADH + CO2 + H+ (R05314, EC 1.3.1.68). Catalysed by dihydroxycyclohexadiene carboxylate dehydrogenase: benD.
(7) New starting compound: m-Methylbenzoate => 1,6-Dihydroxy-5-methylcyclohexa-2,4-dienecarboxylate. m-Methylbenzoate + NADH + Oxygen + H+ <=> 1,6-Dihydroxy-5-methylcyclohexa-2,4-dienecarboxylate + NAD+ (R05665, EC 1.14.12.-). Catalysed by benzoate/toluate 1,2-dioxygenase subunit alpha: benA; benzoate/toluate 1,2-dioxygenase subunit beta: benB; benzoate/toluate 1,2-dioxygenase reductase component: benC.
(8) 1,6-Dihydroxy-5-methylcyclohexa-2,4-dienecarboxylate => 2,3-Dihydroxytoluene. 1,6-Dihydroxy-5-methylcyclohexa-2,4-dienecarboxylate + NAD+ <=> 2,3-Dihydroxytoluene + CO2 + NADH + H+ (R05309, EC 1.3.1.-). Catalysed by dihydroxycyclohexadiene carboxylate dehydrogenase: benD.

[Catechol ortho-cleavage, catechol => 3-oxoadipate (module M00568, complete in this genome)]
(1) Catechol => cis,cis-Muconate. Catechol + Oxygen <=> cis,cis-Muconate (R00817, EC 1.13.11.1). Catalysed by catechol 1,2-dioxygenase: NH8B_0404, NH8B_1749.
(2) cis,cis-Muconate <=> (S)-5-Oxo-2,5-dihydrofuran-2-acetate (R06989, EC 5.5.1.1). Catalysed by muconate cycloisomerase: NH8B_0402, NH8B_1747.
(3) (S)-5-Oxo-2,5-dihydrofuran-2-acetate <=> 2-Oxo-2,3-dihydrofuran-5-acetate (R06990, EC 5.3.3.4). Catalysed by muconolactone D-isomerase: NH8B_0403, NH8B_1748.
(4) 2-Oxo-2,3-dihydrofuran-5-acetate => 3-Oxoadipate. 2-Oxo-2,3-dihydrofuran-5-acetate + H2O <=> 3-Oxoadipate (R02991, EC 3.1.1.24). Catalysed by 3-oxoadipate enol-lactonase: NH8B_1541, NH8B_2496.

[Further reactions]
* 2-Hydroxymuconate <=> gamma-Oxalocrotonate (R03966, EC 5.3.2.6). Catalysed by 4-oxalocrotonate tautomerase: NH8B_0194.
* 2-Hydroxy-2,4-pentadienoate => 4-Hydroxy-2-oxopentanoate. 2-Hydroxy-2,4-pentadienoate + H2O <=> 4-Hydroxy-2-oxopentanoate (R02601, EC 4.2.1.80). Catalysed by 2-keto-4-pentenoate hydratase: NH8B_0739.
* 2-Hydroxy-5-methyl-cis,cis-muconate <=> 2-Oxo-5-methyl-cis-muconate (R05389, EC 5.3.2.6). Catalysed by 4-oxalocrotonate tautomerase: NH8B_0194.
* trans-Cinnamate => cis-3-(3-Carboxyethenyl)-3,5-cyclohexadiene-1,2-diol. trans-Cinnamate + Oxygen + NADH + H+ <=> cis-3-(3-Carboxyethenyl)-3,5-cyclohexadiene-1,2-diol + NAD+ (R06783, EC 1.14.12.19). Catalysed by 3-phenylpropionate/trans-cinnamate dioxygenase ferredoxin component: NH8B_2175.
* Naphthalene => cis-1,2-Dihydronaphthalene-1,2-diol. Naphthalene + Oxygen + NADH + H+ <=> cis-1,2-Dihydronaphthalene-1,2-diol + NAD+ (R02968, EC 1.14.12.12). Catalysed by naphthalene 1,2-dioxygenase ferredoxin component: NH8B_2003.
* 5-Carboxymethyl-2-hydroxymuconate <=> 5-Carboxy-2-oxohept-3-enedioate (R04379, EC 5.3.3.10). Catalysed by 5-carboxymethyl-2-hydroxymuconate isomerase: NH8B_0311.
* 4-Methylcatechol => 3-Methyl-cis,cis-hexadienedioate. 4-Methylcatechol + Oxygen <=> 3-Methyl-cis,cis-hexadienedioate (R05299, EC 1.13.11.1). Catalysed by catechol 1,2-dioxygenase: NH8B_0404, NH8B_1749.
* 3-Methyl-cis,cis-hexadienedioate <=> 3-Methylmuconolactone (R09229, EC 5.5.1.1). Catalysed by muconate cycloisomerase: NH8B_0402, NH8B_1747.
* Toluate => cis-1,2-Dihydroxy-4-methylcyclohexa-3,5-diene-1-carboxylate. Toluate + Oxygen + NADPH + H+ <=> cis-1,2-Dihydroxy-4-methylcyclohexa-3,5-diene-1-carboxylate + NADP+ (R05291, EC 1.14.12.-). Catalysed by benzoate/toluate 1,2-dioxygenase subunit alpha: benA; benzoate/toluate 1,2-dioxygenase subunit beta: benB; benzoate/toluate 1,2-dioxygenase reductase component: benC.
* cis-1,2-Dihydroxy-4-methylcyclohexa-3,5-diene-1-carboxylate => 4-Methylcatechol. cis-1,2-Dihydroxy-4-methylcyclohexa-3,5-diene-1-carboxylate + NADP+ <=> 4-Methylcatechol + CO2 + NADPH + H+ (R05293, EC 1.3.1.67). Catalysed by dihydroxycyclohexadiene carboxylate dehydrogenase: benD.
* 3,4-Dihydroxybenzoate => 3-Carboxy-cis,cis-muconate. 3,4-Dihydroxybenzoate + Oxygen <=> 3-Carboxy-cis,cis-muconate (R01631, EC 1.13.11.3). Catalysed by protocatechuate 3,4-dioxygenase, alpha subunit: NH8B_2489; protocatechuate 3,4-dioxygenase, beta subunit: NH8B_2488.
* 3-Carboxy-cis,cis-muconate => 2-Carboxy-2,5-dihydro-5-oxofuran-2-acetate. 2-Carboxy-2,5-dihydro-5-oxofuran-2-acetate <=> 3-Carboxy-cis,cis-muconate (R03307, EC 5.5.1.2). Catalysed by 3-carboxy-cis,cis-muconate cycloisomerase: NH8B_2497.
* 2-Carboxy-2,5-dihydro-5-oxofuran-2-acetate => 2-Oxo-2,3-dihydrofuran-5-acetate. 2-Carboxy-2,5-dihydro-5-oxofuran-2-acetate <=> 2-Oxo-2,3-dihydrofuran-5-acetate + CO2 (R03470, EC 4.1.1.44). Catalysed by 4-carboxymuconolactone decarboxylase: NH8B_2495, NH8B_2549, NH8B_2707, NH8B_3671.
* Benzoate => (1R,6S)-1,6-Dihydroxycyclohexa-2,4-diene-1-carboxylate. Benzoate + NADPH + H+ + Oxygen <=> (1R,6S)-1,6-Dihydroxycyclohexa-2,4-diene-1-carboxylate + NADP+ (R05622, EC 1.14.12.10). Catalysed by benzoate/toluate 1,2-dioxygenase subunit alpha: benA; benzoate/toluate 1,2-dioxygenase subunit beta: benB; benzoate/toluate 1,2-dioxygenase reductase component: benC.
* Phenol => 4-Hydroxybenzoate. 4-Hydroxybenzoate <=> Phenol + CO2 (R01238, EC 4.1.1.61). Catalysed by flavin prenyltransferase: NH8B_3336.
* Phenylpropanoate => cis-3-(Carboxy-ethyl)-3,5-cyclo-hexadiene-1,2-diol. Phenylpropanoate + Oxygen + NADH + H+ <=> cis-3-(Carboxy-ethyl)-3,5-cyclo-hexadiene-1,2-diol + NAD+ (R06782, EC 1.14.12.19). Catalysed by 3-phenylpropionate/trans-cinnamate dioxygenase ferredoxin component: NH8B_2175.
* 1-Methylnaphthalene => cis-1,2-Dihydroxy-1,2-dihydro-8-methylnaphthalene. 1-Methylnaphthalene + Oxygen + NADH + H+ <=> cis-1,2-Dihydroxy-1,2-dihydro-8-methylnaphthalene + NAD+ (R06909, EC 1.14.12.12). Catalysed by naphthalene 1,2-dioxygenase ferredoxin component: NH8B_2003.
* 1-Hydroxymethylnaphthalene => 1-Naphthaldehyde. 1-Hydroxymethylnaphthalene + NAD+ <=> 1-Naphthaldehyde + NADH + H+ (R06917, EC 1.1.1.1). Catalysed by S-(hydroxymethyl)glutathione dehydrogenase / alcohol dehydrogenase: NH8B_1367.
* (2-Naphthyl)methanol => 2-Naphthaldehyde. (2-Naphthyl)methanol + NAD+ <=> 2-Naphthaldehyde + NADH + H+ (R06927, EC 1.1.1.1). Catalysed by S-(hydroxymethyl)glutathione dehydrogenase / alcohol dehydrogenase: NH8B_1367.
* Nitrobenzene => Catechol. Nitrobenzene + Oxygen + NADH + H+ <=> Catechol + Nitrite + NAD+ (R07706, EC 1.14.12.23). Catalysed by naphthalene 1,2-dioxygenase ferredoxin component: NH8B_2003.
* 2-Fluorobenzoate => 6-Fluorocyclohexadiene-cis,cis-1,2-diol-1-carboxylate. 2-Fluorobenzoate + NADH + H+ + Oxygen <=> 6-Fluorocyclohexadiene-cis,cis-1,2-diol-1-carboxylate + NAD+ (R08101, EC 1.14.12.10). Catalysed by benzoate/toluate 1,2-dioxygenase subunit alpha: benA; benzoate/toluate 1,2-dioxygenase subunit beta: benB; benzoate/toluate 1,2-dioxygenase reductase component: benC.
* 3-Fluorobenzoate => 5-Fluorocyclohexadiene-cis,cis-1,2-diol-1-carboxylate. 3-Fluorobenzoate + NADH + H+ + Oxygen <=> 5-Fluorocyclohexadiene-cis,cis-1,2-diol-1-carboxylate + NAD+ (R08109, EC 1.14.12.10). Catalysed by benzoate/toluate 1,2-dioxygenase subunit alpha: benA; benzoate/toluate 1,2-dioxygenase subunit beta: benB; benzoate/toluate 1,2-dioxygenase reductase component: benC.
* 5-Fluorocyclohexadiene-cis,cis-1,2-diol-1-carboxylate => 4-Fluorocatechol. 5-Fluorocyclohexadiene-cis,cis-1,2-diol-1-carboxylate + NAD+ <=> 4-Fluorocatechol + NADH + CO2 + H+ (R08112, EC 1.3.1.25). Catalysed by dihydroxycyclohexadiene carboxylate dehydrogenase: benD.
* 4-Fluorobenzoate => 4-Fluorocyclohexadiene-cis,cis-1,2-diol-1-carboxylate. 4-Fluorobenzoate + NADH + H+ + Oxygen <=> 4-Fluorocyclohexadiene-cis,cis-1,2-diol-1-carboxylate + NAD+ (R08110, EC 1.14.12.10). Catalysed by benzoate/toluate 1,2-dioxygenase subunit alpha: benA; benzoate/toluate 1,2-dioxygenase subunit beta: benB; benzoate/toluate 1,2-dioxygenase reductase component: benC.
* 4-Fluorocyclohexadiene-cis,cis-1,2-diol-1-carboxylate => 4-Fluorocatechol. 4-Fluorocyclohexadiene-cis,cis-1,2-diol-1-carboxylate + NAD+ <=> 4-Fluorocatechol + NADH + CO2 + H+ (R08113, EC 1.3.1.25). Catalysed by dihydroxycyclohexadiene carboxylate dehydrogenase: benD.
* 2,4-Dinitrotoluene => 4-Methyl-5-nitrocatechol. 2,4-Dinitrotoluene + NADH + Oxygen + H+ <=> 4-Methyl-5-nitrocatechol + NAD+ + Nitrite (R09233, EC 1.14.12.24). Catalysed by naphthalene 1,2-dioxygenase ferredoxin component: NH8B_2003.

[Modules complete in this genome]
* Benzoate degradation, benzoate => catechol / methylbenzoate => methylcatechol (M00551)
* Catechol ortho-cleavage, catechol => 3-oxoadipate (M00568)
